# Nucleotide excision repair - Dehalococcoides mccartyi CG4
KEGG pathway dmy03420
Organism: Dehalococcoides mccartyi CG4 (Prokaryotes > Bacteria > Chloroflexota > Dehalococcoides)
The steps and any description are KEGG's general ones. This genome's genes are matched to them by orthology.
Class: Genetic Information Processing > Replication and repair

## Genes
X793_05860: transcription-repair coupling factor [K03723; EC 5.6.2.4]
X793_02405: excinuclease ABC subunit A [K03701]
X793_01885: excinuclease ABC subunit B [K03702]
X793_05510: excinuclease ABC subunit C [K03703]
X793_05410: ATPase AAA [K03657; EC 5.6.2.4]
X793_06375: DNA-directed DNA polymerase I [K02335; EC 2.7.7.7]
X793_02650: DNA ligase [K01972; EC 6.5.1.2]
